Thiamine metabolism in Toxoplasma gondii ME49
Subsystem of model_Tgondii_diamond (BioSystemsUM/merlinv4_paper), a genome-scale metabolic model of Toxoplasma gondii ME49. It holds 6 reactions and 26 genes.

- L-Cysteine + [Enzyme]-cysteine <=> L-Alanine + [Enzyme]-S-sulfanylcysteine in the inside. [Enzyme]-cysteine + L-Cysteine <=> [Enzyme]-S-sulfanylcysteine + L-Alanine (EC 2.8.1.7), encoded by TGME49_300120 or TGME49_211090 or TGME49_216170 or TGME49_328400. KEGG R07460.
- Pyruvate + D-Glyceraldehyde 3-phosphate <=> 1-Deoxy-D-xylulose 5-phosphate + CO2 in the inside. Pyruvate + D-Glyceraldehyde 3-phosphate <=> 1-Deoxy-D-xylulose 5-phosphate + CO2 (EC 2.2.1.7), encoded by TGME49_208820. KEGG R05636.
- ATP + Thiamine <=> AMP + Thiamin diphosphate in the inside. ATP + Thiamine <=> AMP + Thiamin diphosphate (EC 2.7.6.2), encoded by TGME49_215250. KEGG R00619.
- Thiamin diphosphate + ADP <=> Thiamin triphosphate + AMP in the inside. Thiamin diphosphate + ADP <=> Thiamin triphosphate + AMP (EC 2.7.4.3), encoded by TGME49_233400 or TGME49_307603 or TGME49_230460 or TGME49_224900 or TGME49_281970 or TGME49_269050 or TGME49_288320 or TGME49_258640. KEGG R11319.
- H2O + Thiamin diphosphate <=> Thiamin monophosphate + Orthophosphate in the inside. Thiamin diphosphate + H2O <=> Thiamin monophosphate + Orthophosphate (EC 3.6.1.15), encoded by TGME49_278878 or TGME49_277270 or TGME49_278882 or TGME49_225290 or TGME49_277720 or TGME49_277240. KEGG R00615.
- H2O + Thiamin monophosphate <=> Thiamine + Orthophosphate in the inside. Thiamin monophosphate + H2O <=> Thiamine + Orthophosphate (EC 3.1.3.100, 3.1.3.1, 3.1.3.2), encoded by TGME49_228160 or TGME49_297650 or TGME49_265830 or IMC2A or GAP50 or TGME49_252380. KEGG R02135.

Genes: TGME49_300120, TGME49_211090, TGME49_216170, TGME49_328400, TGME49_208820, TGME49_215250, TGME49_233400, TGME49_307603, TGME49_230460, TGME49_224900, TGME49_281970, TGME49_269050, TGME49_288320, TGME49_258640, TGME49_228160, TGME49_297650, TGME49_265830, IMC2A, GAP50, TGME49_252380, TGME49_278878, TGME49_277270, TGME49_278882, TGME49_225290, TGME49_277720, TGME49_277240